# Cardiolipin Biosynthesis CL(i-14:0/i-15:0/22:0/23:0) (PW598888)

Organism: Bos taurus
Category: Metabolic
Propagated by homology from PW449769

## Summary
Cardiolipin (CL) is an important component of the inner mitochondrial membrane where it constitutes about 20% of the total lipid composition. It is essential for the optimal function of numerous enzymes that are involved in mitochondrial energy metabolism (Wikipedia). Cardiolipin biosynthesis occurs mainly in the mitochondria, but there also exists an alternative synthesis route for CDP-diacylglycerol that takes place in the endoplasmic reticulum. This second route may supplement this pathway. All membrane-localized enzymes are coloured dark green in the image. First, dihydroxyacetone phosphate (or glycerone phosphate) from glycolysis is used by the cytosolic enzyme glycerol-3-phosphate dehydrogenase [NAD(+)] to synthesize sn-glycerol 3-phosphate. Second, the mitochondrial outer membrane enzyme glycerol-3-phosphate acyltransferase esterifies an acyl-group to the sn-1 position of sn-glycerol 3-phosphate to form 1-acyl-sn-glycerol 3-phosphate (lysophosphatidic acid or LPA). Third, the enzyme 1-acyl-sn-glycerol-3-phosphate acyltransferase converts LPA into phosphatidic acid (PA or 1,2-diacyl-sn-glycerol 3-phosphate) by esterifying an acyl-group to the sn-2 position of the glycerol backbone. PA is then transferred to the inner mitochondrial membrane to continue cardiolipin synthesis. Fourth, magnesium-dependent phosphatidate cytidylyltransferase catalyzes the conversion of PA into CDP-diacylglycerol. Fifth, CDP-diacylglycerol--glycerol-3-phosphate 3-phosphatidyltransferase synthesizes phosphatidylglycerophosphate (PGP). Sixth, phosphatidylglycerophosphatase and protein-tyrosine phosphatase dephosphorylates PGP to form phosphatidylglycerol (PG). Last, cardiolipin synthase catalyzes the synthesis of cardiolipin by transferring a phosphatidyl group from a second CDP-diacylglycerol to PG. It requires a divalent metal cation cofactor.

## Reactions among these elements
1. Dihydroxyacetone phosphate + NADH => Glycerol 3-phosphate + NAD; enzyme: Glycerol-3-phosphate dehydrogenase [NAD(+)], cytoplasmic (GPD1)
2. Isotetradecanoyl-CoA + Glycerol 3-phosphate => Coenzyme A + LysoPA(i-14:0/0:0); enzyme: Glycerol-3-phosphate acyltransferase
3. LysoPA(i-14:0/0:0) + Isopentadecanoyl-CoA => PA(i-14:0/i-15:0) + Coenzyme A; enzyme: 1-Acyl-sn-glycerol-3-phosphate acyltransferase epsilon
4. Cytidine triphosphate + PA(i-14:0/i-15:0) => Pyrophosphate + CDP-DG(i-14:0/i-15:0); enzyme: Phosphatidate cytidylyltransferase 2
5. CDP-DG(i-14:0/i-15:0) + Glycerol 3-phosphate => PGP(i-14:0/i-15:0) + Cytidine monophosphate; enzyme: CDP-diacylglycerol--glycerol-3-phosphate 3-phosphatidyltransferase, mitochondrial

## Proteins
Glycerol-3-phosphate dehydrogenase [NAD(+)], cytoplasmic (GPD1, Q5EA88); Glycerol-3-phosphate dehydrogenase [NAD(+)], cytoplasmic (GPD1, Q2HJE6); Phosphatidate cytidylyltransferase 2 (CDS2, A0JNC1); CDP-diacylglycerol--glycerol-3-phosphate 3-phosphatidyltransferase, mitochondrial (PGS1, Q2KJ28); Glycerol-3-phosphate acyltransferase; 1-Acyl-sn-glycerol-3-phosphate acyltransferase epsilon; Phosphatidylglycerophosphatase and protein-tyrosine phosphatase 1; Cardiolipin synthase

## Genes in the diagram
GPAM, AGPAT4, PTPMT1, CRLS1

## Metabolites
CDP-DG(i-14:0/i-15:0); Coenzyme A; Cytidine monophosphate; Cytidine triphosphate; Dihydroxyacetone phosphate; Glycerol 3-phosphate; Hydrogen Ion; Isopentadecanoyl-CoA; Isotetradecanoyl-CoA; LysoPA(i-14:0/0:0); NAD; NADH; PA(i-14:0/i-15:0); PG(16:0/16:0); PGP(i-14:0/i-15:0); Phosphate; Pyrophosphate; Water